A KEGG organism pathway
Organism: Bacillus sp. SB49 (Prokaryotes > Bacteria > Bacilli > Bacillus)
Projected from a reference pathway through KEGG orthologs, so not all of it need apply to this organism.

## Reactions
- Malonyl-CoA + Acyl-carrier protein => Malonyl-[acyl-carrier protein]. Malonyl-CoA + Acyl-carrier protein <=> CoA + Malonyl-[acyl-carrier protein] (R01626, EC 2.3.1.39). Catalysed by [acyl-carrier-protein] S-malonyltransferase: fabD (M662_09020).
- Apo-[acyl-carrier protein] => Acyl-carrier protein. CoA + Apo-[acyl-carrier protein] <=> Adenosine 3',5'-bisphosphate + Acyl-carrier protein (R01625, EC 2.7.8.7). Catalysed by holo-[acyl-carrier protein] synthase: M662_02150.

## Other genes on the map
- acpP (M662_09030): (GenBank) acyl carrier protein [K02078]

Name of this pathway: Mycolic acid biosynthesis - Bacillus sp. SB49
KEGG pathway basb00074
Class: Metabolism > Lipid metabolism

Mycolic acids are alpha-alkyl, beta-hydroxy long-chain fatty acids, which are essential components of the cell walls of mycobacteria and related bacteria such as Nocardia and Rhodococcus. The structures of mycolic acids are composed of a meromycolic chain and an alpha-branch. Functional groups and carbon chain lengths vary depending on the genus, species and strain levels of bacteria. Corynebacteria also synthesize mycolic acids, called corynomycolic acids, which are shorter and less modified than mycobacterial mycolic acids. In mycobacteria, the biosynthetic pathway starts with de novo synthesis and elongation of fatty acids by FAS I and FAS II, respectively. FAS II products undergo further elongation, desaturation and modification to produce meromycolic acids, while carboxylation of very-long-chain acyl-CoA further elongated by FAS I yields carboxyacyl-CoA (alpha-branch). Mycolic beta-ketoester formed by condensation of the activated meromycolic chain and the carboxylated acyl chain, upon reduction, leads to the mature mycolate, TMM (trehalose monomycolate). Mycolyltransferase (Ag85) then catalyzes the transfer of a mycolate from TMM to the cell wall arabinogalactan and to other TMMs to form mAGP and TDM (trehalose dimycolate), respectively.
